Fatty acid elongation in an organism or community that the file does not name
Subsystem of MEint3163 (celawson87/reverseEcology), a genome-scale metabolic model of an organism or community that the file does not name. It holds 18 reactions and 21 genes.
The model file names no subsystems; reactions are grouped by the subsystem or pathway that their identifiers have in BiGG, VMH, KEGG or MetaCyc, so a group may be only a fragment of its pathway.

1. (S)-3-Hydroxytetradecanoyl-CoA hydro-lyase, EC 4.2.1.17, 4.2.1.74
   (S)-3-Hydroxytetradecanoyl-CoA ⇌ H2O + (2E)-Tetradecenoyl-CoA  (cytosol)
   Genes: MEint3163_CDS_3163 or MEint3163_CDS_3350 or MEint3163_CDS_2852 or MEint3163_CDS_3244 or MEint3163_CDS_2049 or MEint3163_CDS_2492 or MEint3163_CDS_2019 or MEint3163_CDS_1574 or MEint3163_CDS_2249 or MEint3163_CDS_2267 or MEint3163_CDS_2137 or MEint3163_CDS_2679 or MEint3163_CDS_2735 or MEint3163_CDS_3678 or MEint3163_CDS_2491 or MEint3163_CDS_2020

2. Lauroyl-CoA:acetyl-CoA C-acyltransferase, EC 2.3.1.16
   Acetyl-CoA + Lauroyl-CoA ⇌ CoA + 3-Oxotetradecanoyl-CoA  (cytosol)
   Genes: MEint3163_CDS_2777 or MEint3163_CDS_2599 or MEint3163_CDS_2002 or MEint3163_CDS_2345

3. (S)-3-Hydroxytetradecanoyl-CoA:NAD+ oxidoreductase, EC 1.1.1.211, 1.1.1.35
   NAD + (S)-3-Hydroxytetradecanoyl-CoA ⇌ NADH + H+ + 3-Oxotetradecanoyl-CoA  (cytosol)
   Genes: unknown gene and MEint3163_CDS_2353

4. (S)-Hydroxydecanoyl-CoA:NAD+ oxidoreductase, EC 1.1.1.211, 1.1.1.35
   NAD + (S)-Hydroxydecanoyl-CoA ⇌ NADH + H+ + 3-Oxodecanoyl-CoA  (cytosol)
   Genes: unknown gene and MEint3163_CDS_2353

5. Octanoyl-CoA:acetyl-CoA C-acyltransferase, EC 2.3.1.16
   Acetyl-CoA + Octanoyl-CoA ⇌ CoA + 3-Oxodecanoyl-CoA  (cytosol)
   Genes: MEint3163_CDS_2777 or MEint3163_CDS_2599 or MEint3163_CDS_2002 or MEint3163_CDS_2345

6. (S)-Hydroxydecanoyl-CoA hydro-lyase, EC 4.2.1.17, 4.2.1.74
   (S)-Hydroxydecanoyl-CoA ⇌ H2O + (2E)-Decenoyl-CoA  (cytosol)
   Genes: MEint3163_CDS_3163 or MEint3163_CDS_3350 or MEint3163_CDS_2852 or MEint3163_CDS_3244 or MEint3163_CDS_2049 or MEint3163_CDS_2492 or MEint3163_CDS_2019 or MEint3163_CDS_1574 or MEint3163_CDS_2249 or MEint3163_CDS_2267 or MEint3163_CDS_2137 or MEint3163_CDS_2679 or MEint3163_CDS_2735 or MEint3163_CDS_3678 or MEint3163_CDS_2491 or MEint3163_CDS_2020

7. (S)-3-Hydroxydodecanoyl-CoA hydro-lyase, EC 4.2.1.17, 4.2.1.74
   (S)-3-Hydroxydodecanoyl-CoA ⇌ H2O + (2E)-Dodecenoyl-CoA  (cytosol)
   Genes: MEint3163_CDS_3163 or MEint3163_CDS_3350 or MEint3163_CDS_2852 or MEint3163_CDS_3244 or MEint3163_CDS_2049 or MEint3163_CDS_2492 or MEint3163_CDS_2019 or MEint3163_CDS_1574 or MEint3163_CDS_2249 or MEint3163_CDS_2267 or MEint3163_CDS_2137 or MEint3163_CDS_2679 or MEint3163_CDS_2735 or MEint3163_CDS_3678 or MEint3163_CDS_2491 or MEint3163_CDS_2020

8. Hexanoyl-CoA:acetyl-CoA C-acyltransferase, EC 2.3.1.16
   Acetyl-CoA + Hexanoyl-CoA ⇌ CoA + 3-Oxooctanoyl-CoA  (cytosol)
   Genes: MEint3163_CDS_2777 or MEint3163_CDS_2599 or MEint3163_CDS_2002 or MEint3163_CDS_2345

9. (S)-Hydroxyoctanoyl-CoA:NAD+ oxidoreductase, EC 1.1.1.211, 1.1.1.35
   NAD + (S)-Hydroxyoctanoyl-CoA ⇌ NADH + H+ + 3-Oxooctanoyl-CoA  (cytosol)
   Genes: unknown gene and MEint3163_CDS_2353

10. (S)-3-Hydroxyhexadecanoyl-CoA:NAD+ oxidoreductase, EC 1.1.1.211, 1.1.1.35
   NAD + (S)-3-Hydroxyhexadecanoyl-CoA ⇌ NADH + H+ + 3-Oxopalmitoyl-CoA  (cytosol)
   Genes: unknown gene and MEint3163_CDS_2353

11. myristoyl-CoA:acetylCoA C-myristoyltransferase, EC 2.3.1.155, 2.3.1.16
   Acetyl-CoA + Myristoyl-CoA ⇌ CoA + 3-Oxopalmitoyl-CoA  (cytosol)
   Genes: MEint3163_CDS_2777 or MEint3163_CDS_2599 or MEint3163_CDS_2002 or MEint3163_CDS_2345

12. (S)-3-Hydroxydodecanoyl-CoA:NAD+ oxidoreductase, EC 1.1.1.211, 1.1.1.35
   NAD + (S)-3-Hydroxydodecanoyl-CoA ⇌ NADH + H+ + 3-Oxododecanoyl-CoA  (cytosol)
   Genes: unknown gene and MEint3163_CDS_2353

13. Decanoyl-CoA:acetyl-CoA C-acyltransferase, EC 2.3.1.16
   Acetyl-CoA + Decanoyl-CoA ⇌ CoA + 3-Oxododecanoyl-CoA  (cytosol)
   Genes: MEint3163_CDS_2777 or MEint3163_CDS_2599 or MEint3163_CDS_2002 or MEint3163_CDS_2345

14. (S)-Hydroxyhexanoyl-CoA hydro-lyase, EC 4.2.1.-, 4.2.1.17, 4.2.1.74
   (S)-Hydroxyhexanoyl-CoA ⇌ H2O + (2E)-Hexenoyl-CoA  (cytosol)
   Genes: MEint3163_CDS_3163 or MEint3163_CDS_3350 or MEint3163_CDS_2852 or MEint3163_CDS_3244 or MEint3163_CDS_2049 or MEint3163_CDS_2492 or MEint3163_CDS_2019 or MEint3163_CDS_1574 or MEint3163_CDS_2249 or MEint3163_CDS_2267 or MEint3163_CDS_2137 or MEint3163_CDS_2679 or MEint3163_CDS_2735 or MEint3163_CDS_3678 or MEint3163_CDS_2491 or MEint3163_CDS_2020

15. Acetyl-CoA:acetyl-CoA C-acetyltransferase, EC 2.3.1.16, 2.3.1.9
   Acetyl-CoA + Butyryl-CoA ⇌ CoA + 3-Oxohexanoyl-CoA  (cytosol)
   Genes: (MEint3163_CDS_2777 or MEint3163_CDS_2599 or MEint3163_CDS_2002 or MEint3163_CDS_2345) or (MEint3163_CDS_2777 or MEint3163_CDS_2599 or MEint3163_CDS_2002 or MEint3163_CDS_2345)

16. (S)-Hydroxyhexanoyl-CoA:NAD+ oxidoreductase, EC 1.1.1.211, 1.1.1.35
   NAD + (S)-Hydroxyhexanoyl-CoA ⇌ NADH + H+ + 3-Oxohexanoyl-CoA  (cytosol)
   Genes: unknown gene and MEint3163_CDS_2353

17. (S)-3-Hydroxyhexadecanoyl-CoA hydro-lyase, EC 4.2.1.17, 4.2.1.74
   (S)-3-Hydroxyhexadecanoyl-CoA ⇌ H2O + (2E)-Hexadecenoyl-CoA  (cytosol)
   Genes: MEint3163_CDS_3163 or MEint3163_CDS_3350 or MEint3163_CDS_2852 or MEint3163_CDS_3244 or MEint3163_CDS_2049 or MEint3163_CDS_2492 or MEint3163_CDS_2019 or MEint3163_CDS_1574 or MEint3163_CDS_2249 or MEint3163_CDS_2267 or MEint3163_CDS_2137 or MEint3163_CDS_2679 or MEint3163_CDS_2735 or MEint3163_CDS_3678 or MEint3163_CDS_2491 or MEint3163_CDS_2020

18. (S)-Hydroxyoctanoyl-CoA hydro-lyase, EC 4.2.1.17, 4.2.1.74
   (S)-Hydroxyoctanoyl-CoA ⇌ H2O + (2E)-Octenoyl-CoA  (cytosol)
   Genes: MEint3163_CDS_3163 or MEint3163_CDS_3350 or MEint3163_CDS_2852 or MEint3163_CDS_3244 or MEint3163_CDS_2049 or MEint3163_CDS_2492 or MEint3163_CDS_2019 or MEint3163_CDS_1574 or MEint3163_CDS_2249 or MEint3163_CDS_2267 or MEint3163_CDS_2137 or MEint3163_CDS_2679 or MEint3163_CDS_2735 or MEint3163_CDS_3678 or MEint3163_CDS_2491 or MEint3163_CDS_2020

Genes: MEint3163_CDS_3163, MEint3163_CDS_3350, MEint3163_CDS_2852, MEint3163_CDS_3244, MEint3163_CDS_2049, MEint3163_CDS_2492, MEint3163_CDS_2019, MEint3163_CDS_1574, MEint3163_CDS_2249, MEint3163_CDS_2267, MEint3163_CDS_2137, MEint3163_CDS_2679, MEint3163_CDS_2735, MEint3163_CDS_3678, MEint3163_CDS_2491, MEint3163_CDS_2020, MEint3163_CDS_2777, MEint3163_CDS_2599, MEint3163_CDS_2002, MEint3163_CDS_2345, MEint3163_CDS_2353